Pathway: Protein export - Enterococcus faecalis V583
KEGG pathway efa03060
Organism: Enterococcus faecalis V583 (Prokaryotes > Bacteria > Bacilli > Enterococcus)
Genes are placed on KEGG's reference pathway by orthology. The organism may not use every step.
Class: Genetic Information Processing > Folding, sorting and degradation

[Genes]
SecY (EF0227): preprotein translocase, SecY subunit [K03076]
secE (EF2730): preprotein translocase, SecE subunit [K03073]
secG (EF2620): preprotein translocase, SecG subunit [K03075]
EF0897: preprotein translocase, YajC subunit, putative [K03210]
EF3331: pheromone cCF10 percursor/lipoprotein, 60 kDa [K03217]
secA (EF1763): preprotein translocase, SecA subunit [K03070; EC 7.4.2.8]
ffh (EF1700): signal recognition particle protein [K03106; EC 3.6.5.4]
ftsY (EF3094): signal recognition particle-docking protein FtsY [K03110]
EF0854: signal peptidase I [K03100; EC 3.4.21.89]
EF1111: signal peptidase I [K03100; EC 3.4.21.89]
EF1678: signal peptidase I [K03100; EC 3.4.21.89]
EF3073: signal peptidase I [K03100; EC 3.4.21.89]
lspA (EF1723): lipoprotein signal peptidase [K03101; EC 3.4.23.36]
